Purine synthesis in Staphylococcus aureus subsp aureus CIG1770
Subsystem of AGORA2 Staphylococcus aureus subsp aureus CIG1770, a genome-scale metabolic model of Staphylococcus aureus subsp aureus CIG1770, version 2.01. It holds 11 reactions and 12 genes.

1. adenylsuccinate lyase, EC 4.3.2.2
   N6-(1,2-Dicarboxyethyl)-AMP <=> AMP + Fumarate  (cytosol)
   Genes: DH46_RS17145

2. adenylosuccinate lyase, EC 4.3.2.2
   (S)-2-[5-Amino-1-(5-phospho-D-ribosyl)imidazole-4-carboxamido]succinate <=> 5-Amino-1-(5-Phospho-D-ribosyl)imidazole-4-carboxamide + Fumarate  (cytosol)
   Genes: DH46_RS17145

3. Phosphoribosylaminoimidazolecarboxamide Formyltransferase, EC 2.1.2.3
   10-Formyltetrahydrofolate + 5-Amino-1-(5-Phospho-D-ribosyl)imidazole-4-carboxamide <=> 5-Formamido-1-(5-phospho-D-ribosyl)imidazole-4-carboxamide + 5,6,7,8-Tetrahydrofolate  (cytosol)
   Genes: 931449.3.1565_12.peg

4. IMP Cyclohydrolase, EC 2.1.2.3, 3.5.4.10
   Water + IMP <=> 5-Formamido-1-(5-phospho-D-ribosyl)imidazole-4-carboxamide  (cytosol)
   Genes: 931449.3.1565_12.peg

5. Glutamine Phosphoribosyldiphosphate Amidotransferase, EC 2.4.2.14
   L-glutamine + Water + 5-Phospho-alpha-D-ribose 1-diphosphate => L-glutamate + Diphosphate + 5-Phospho-beta-D-ribosylamine  (cytosol)
   Genes: 931449.3.1562.peg

6. phosphoribosylglycinamide synthetase, EC 6.3.4.13
   ATP + Glycine + 5-Phospho-beta-D-ribosylamine => ADP + N1-(5-Phospho-D-ribosyl)glycinamide + proton + hydrogenphosphate  (cytosol)
   Genes: 931449.3.1566.peg

7. phosphoribosylglycinamide formyltransferase, irreversible, EC 2.1.2.2
   10-Formyltetrahydrofolate + N1-(5-Phospho-D-ribosyl)glycinamide => N2-Formyl-N1-(5-phospho-D-ribosyl)glycinamide + proton + 5,6,7,8-Tetrahydrofolate  (cytosol)
   Genes: 931449.3.1564_3.peg

8. Phosphoribosylformylglycinamidine Synthase, EC 6.3.5.3
   ATP + N2-Formyl-N1-(5-phospho-D-ribosyl)glycinamide + L-glutamine + Water => ADP + 2-(Formamido)-N1-(5-phospho-D-ribosyl)acetamidine + L-glutamate + proton + hydrogenphosphate  (cytosol)
   Genes: 931449.3.1559_7.peg or 931449.3.1560_6.peg or 931449.3.1561_5.peg

9. phosphoribosylaminoimidazole synthase, EC 6.3.3.1
   ATP + 2-(Formamido)-N1-(5-phospho-D-ribosyl)acetamidine => ADP + 5-amino-1-(5-phospho-D-ribosyl)imidazole + 2 proton + hydrogenphosphate  (cytosol)
   Genes: 931449.3.1563_8.peg

10. Phosphoribosylaminoimidazole carboxylase, EC 4.1.1.21
   5-amino-1-(5-phospho-D-ribosyl)imidazole + ATP + Bicarbonate => 5-amino-1-(5-phospho-D-ribosyl)imidazole-4-carboxylate + ADP + proton + hydrogenphosphate  (cytosol)
   Genes: 931449.3.1556_22.peg or 931449.3.1557_9.peg

11. phosphoribosylaminoimidazolesuccinocarboxamide synthase, EC 6.3.2.6
   5-amino-1-(5-phospho-D-ribosyl)imidazole-4-carboxylate + L-aspartate + ATP => (S)-2-[5-Amino-1-(5-phospho-D-ribosyl)imidazole-4-carboxamido]succinate + ADP + proton + hydrogenphosphate  (cytosol)
   Genes: 931449.3.1558_10.peg